# Glycine, serine and threonine metabolism - Bacillus amyloliquefaciens LL3
KEGG pathway bql00260
Organism: Bacillus amyloliquefaciens LL3 (Prokaryotes > Bacteria > Bacilli > Bacillus)
Derived from the reference map by orthology, which does not show that the pathway is active here.
Class: Metabolism > Amino acid metabolism

## Threonine biosynthesis, aspartate => homoserine => threonine (module M00018, complete in this genome)
1. L-Aspartate => 4-Phospho-L-aspartate. ATP + L-Aspartate <=> ADP + 4-Phospho-L-aspartate (R00480, EC 2.7.2.4). Catalysed by aspartate kinase: yclM (LL3_00361), dapG (LL3_01835), lysC (LL3_02935).
2. 4-Phospho-L-aspartate => L-Aspartate 4-semialdehyde. L-Aspartate 4-semialdehyde + Orthophosphate + NADP+ <=> 4-Phospho-L-aspartate + NADPH + H+ (R02291, EC 1.2.1.11). Catalysed by aspartate-semialdehyde dehydrogenase: asd (LL3_01834).
3. L-Aspartate 4-semialdehyde <=> L-Homoserine. L-Homoserine + NAD+ <=> L-Aspartate 4-semialdehyde + NADH + H+ (R01773, EC 1.1.1.3). Catalysed by homoserine dehydrogenase: hom (LL3_03304). Alternatively: L-Homoserine + NADP+ <=> L-Aspartate 4-semialdehyde + NADPH + H+ (R01775, EC 1.1.1.3). Catalysed by homoserine dehydrogenase: hom.
4. L-Homoserine => O-Phospho-L-homoserine. ATP + L-Homoserine <=> ADP + O-Phospho-L-homoserine (R01771, EC 2.7.1.39). Catalysed by homoserine kinase: thrB (LL3_03302).
5. O-Phospho-L-homoserine => L-Threonine. O-Phospho-L-homoserine + H2O <=> L-Threonine + Orthophosphate (R01466, EC 4.2.3.1). Catalysed by threonine synthase: thrC (LL3_03303).

## Betaine biosynthesis, choline => betaine (module M00555, complete in this genome)
1. Choline => Betaine aldehyde. Choline + NAD+ <=> Betaine aldehyde + NADH + H+ (R08557, EC 1.1.1.1). Catalysed by choline dehydrogenase: gbsB (LL3_03168). Alternatively: Choline + NADP+ <=> Betaine aldehyde + NADPH + H+ (R08558, EC 1.1.1.1). Catalysed by choline dehydrogenase: gbsB.
2. Betaine aldehyde => Betaine. Betaine aldehyde + NAD+ + H2O <=> Betaine + NADH + 2 H+ (R02565, EC 1.2.1.8). Catalysed by betaine-aldehyde dehydrogenase: gbsA (LL3_03169). Alternatively: Betaine aldehyde + NADP+ + H2O <=> Betaine + NADPH + 2 H+ (R02566, EC 1.2.1.8). Catalysed by betaine-aldehyde dehydrogenase: gbsA.

## Serine biosynthesis, glycerate-3P => serine (module M00020, complete in this genome)
1. 3-Phospho-D-glycerate <=> 3-Phosphonooxypyruvate. 3-Phospho-D-glycerate + NAD+ <=> 3-Phosphonooxypyruvate + NADH + H+ (R01513, EC 1.1.1.95). Catalysed by D-3-phosphoglycerate dehydrogenase / 2-oxoglutarate reductase: yoaD (LL3_02066), serA (LL3_02492).
2. 3-Phosphonooxypyruvate <=> O-Phospho-L-serine. O-Phospho-L-serine + 2-Oxoglutarate <=> 3-Phosphonooxypyruvate + L-Glutamate (R04173, EC 2.6.1.52). Catalysed by phosphoserine aminotransferase: serC (LL3_01092).
3. O-Phospho-L-serine => L-Serine. O-Phospho-L-serine + H2O <=> L-Serine + Orthophosphate (R00582, EC 3.1.3.3). Catalysed by phosphoserine phosphatase: ysaA (LL3_02981).

## Glycine cleavage system (module M00621, complete in this genome)
1. Glycine + Lipoylprotein <=> [Protein]-S8-aminomethyldihydrolipoyllysine + CO2 (R03425, EC 1.4.4.2). Catalysed by glycine cleavage system P protein (glycine dehydrogenase) subunit 1: gcvP (LL3_02652); glycine cleavage system P protein (glycine dehydrogenase) subunit 2: gcvP (LL3_02651).
2. [Protein]-S8-aminomethyldihydrolipoyllysine + Tetrahydrofolate <=> Dihydrolipoylprotein + 5,10-Methylenetetrahydrofolate + Ammonia (R04125, EC 2.1.2.10). Catalysed by glycine cleavage system T protein (aminomethyltransferase): gcvT (LL3_02653).
3. Dihydrolipoylprotein => Lipoylprotein. Dihydrolipoylprotein + NAD+ <=> Lipoylprotein + NADH + H+ (R03815, EC 1.8.1.4). Catalysed by dihydrolipoyl dehydrogenase: acoL (LL3_00840), pdhD (LL3_01567), lpdV (LL3_02592).
4. From the substrate of step 2: Glycine + Tetrahydrofolate => Ammonia + 5,10-Methylenetetrahydrofolate. Glycine + Tetrahydrofolate + NAD+ <=> 5,10-Methylenetetrahydrofolate + Ammonia + CO2 + NADH + H+ (R01221, EC 1.4.1.27). Catalysed by glycine cleavage system P protein (glycine dehydrogenase) subunit 1: gcvP; glycine cleavage system P protein (glycine dehydrogenase) subunit 2: gcvP; dihydrolipoyl dehydrogenase: acoL, pdhD, lpdV; glycine cleavage system T protein (aminomethyltransferase): gcvT; glycine cleavage system H protein: yusH (LL3_03400).

## Further reactions
Glycine <=> L-Serine. 5,10-Methylenetetrahydrofolate + Glycine + H2O <=> Tetrahydrofolate + L-Serine (R00945, EC 2.1.2.1). Catalysed by glycine hydroxymethyltransferase: glyA (LL3_03838).
L-Serine => Pyruvate. L-Serine <=> Pyruvate + Ammonia (R00220, EC 4.3.1.17, 4.3.1.19). Catalysed by L-serine dehydratase: sdaA (LL3_01745), sdaA (LL3_01746); threonine dehydratase: ilvA (LL3_02182).
L-Cystathionine <=> L-Cysteine. L-Cystathionine + H2O <=> L-Cysteine + Ammonia + 2-Oxobutanoate (R01001, EC 4.4.1.1). Catalysed by cystathionine gamma-lyase / homocysteine desulfhydrase: mccB (LL3_02811).
Glycine <=> L-2-Amino-3-oxobutanoic acid. Acetyl-CoA + Glycine <=> CoA + L-2-Amino-3-oxobutanoic acid (R00371, EC 2.3.1.29). Catalysed by glycine C-acetyltransferase: kbl (LL3_01859).
L-Threonine => 2-Oxobutanoate. L-Threonine <=> 2-Oxobutanoate + Ammonia (R00996, EC 4.3.1.19). Catalysed by threonine dehydratase: ilvA.
L-Threonine => L-2-Amino-3-oxobutanoic acid. L-Threonine + NAD+ <=> L-2-Amino-3-oxobutanoic acid + NADH + H+ (R01465, EC 1.1.1.103). Catalysed by threonine 3-dehydrogenase: tdh (LL3_01858).
L-Serine <=> D-Serine (R00589, EC 5.1.1.10). Catalysed by amino-acid racemase: racX (LL3_00490).
D-Serine <=> Pyruvate. D-Serine <=> Pyruvate + Ammonia (R00221, EC 4.3.1.18). Catalysed by D-serine dehydratase: dsdA (LL3_02563).
L-Serine => Phosphatidylserine. CDP-diacylglycerol + L-Serine <=> CMP + Phosphatidylserine (R01800, EC 2.7.8.8). Catalysed by CDP-diacylglycerol---serine O-phosphatidyltransferase: pssA (LL3_00218).
L-Serine => L-Tryptophan. L-Serine + Indoleglycerol phosphate <=> L-Tryptophan + D-Glyceraldehyde 3-phosphate + H2O (R02722, EC 4.2.1.20). Catalysed by tryptophan synthase alpha chain: trpA (LL3_02448); tryptophan synthase beta chain: trpB (LL3_02449).
D-Glycerate <=> Hydroxypyruvate. D-Glycerate + NAD+ <=> Hydroxypyruvate + NADH + H+ (R01388, EC 1.1.1.81). Catalysed by glyoxylate/hydroxypyruvate/2-ketogluconate reductase: yvcT (LL3_03608).
D-Glycerate <=> Hydroxypyruvate. D-Glycerate + NADP+ <=> Hydroxypyruvate + NADPH + H+ (R01392, EC 1.1.1.79, 1.1.1.81). Catalysed by glyoxylate/hydroxypyruvate/2-ketogluconate reductase: yvcT.
D-Glycerate => 2-Phospho-D-glycerate. D-Glycerate + ATP <=> 2-Phospho-D-glycerate + ADP (R08572, EC 2.7.1.165). Catalysed by glycerate 2-kinase: glxK (LL3_00014).
2-Phospho-D-glycerate <=> 3-Phospho-D-glycerate (R01518, EC 5.4.2.12). Catalysed by 2,3-bisphosphoglycerate-independent phosphoglycerate mutase: pgm (LL3_03537).

## Modules complete in this genome
Serine biosynthesis, glycerate-3P => serine (M00020)
Threonine biosynthesis, aspartate => homoserine => threonine (M00018)
Betaine biosynthesis, choline => betaine (M00555)
Glycine cleavage system (M00621)
